Pathway: Fatty acid degradation - Streptomyces sp. F41
KEGG pathway stfi00071
Organism: Streptomyces sp. F41 (Prokaryotes > Bacteria > Actinomycetota > Streptomyces)
Projected from a reference pathway through KEGG orthologs, so not all of it need apply to this organism.
Only part of this genome's gene assignments is listed here.
Class: Metabolism > Lipid metabolism

Reactions:
trans-Hexadec-2-enoyl-CoA <=> (S)-3-Hydroxyhexadecanoyl-CoA. (S)-3-Hydroxyhexadecanoyl-CoA <=> trans-Hexadec-2-enoyl-CoA + H2O (R04738, EC 4.2.1.17). Catalysed by 3-hydroxyacyl-CoA dehydrogenase / enoyl-CoA hydratase / 3-hydroxybutyryl-CoA epimerase: WID27_05075.
(S)-3-Hydroxyhexadecanoyl-CoA <=> 3-Oxopalmitoyl-CoA. (S)-3-Hydroxyhexadecanoyl-CoA + NAD+ <=> 3-Oxopalmitoyl-CoA + NADH + H+ (R04737, EC 1.1.1.35). Catalysed by 3-hydroxyacyl-CoA dehydrogenase / enoyl-CoA hydratase / 3-hydroxybutyryl-CoA epimerase: WID27_05075.
trans-Tetradec-2-enoyl-CoA <=> (S)-3-Hydroxytetradecanoyl-CoA. (S)-3-Hydroxytetradecanoyl-CoA <=> trans-Tetradec-2-enoyl-CoA + H2O (R04740, EC 4.2.1.17). Catalysed by 3-hydroxyacyl-CoA dehydrogenase / enoyl-CoA hydratase / 3-hydroxybutyryl-CoA epimerase: WID27_05075.
(S)-3-Hydroxytetradecanoyl-CoA <=> 3-Oxotetradecanoyl-CoA. (S)-3-Hydroxytetradecanoyl-CoA + NAD+ <=> 3-Oxotetradecanoyl-CoA + NADH (R04739, EC 1.1.1.35). Catalysed by 3-hydroxyacyl-CoA dehydrogenase / enoyl-CoA hydratase / 3-hydroxybutyryl-CoA epimerase: WID27_05075.
2-trans-Dodecenoyl-CoA <=> (S)-3-Hydroxydodecanoyl-CoA. (S)-3-Hydroxydodecanoyl-CoA <=> 2-trans-Dodecenoyl-CoA + H2O (R04170, EC 4.2.1.17). Catalysed by 3-hydroxyacyl-CoA dehydrogenase / enoyl-CoA hydratase / 3-hydroxybutyryl-CoA epimerase: WID27_05075.
(S)-3-Hydroxydodecanoyl-CoA <=> 3-Oxododecanoyl-CoA. (S)-3-Hydroxydodecanoyl-CoA + NAD+ <=> 3-Oxododecanoyl-CoA + NADH + H+ (R04741, EC 1.1.1.35). Catalysed by 3-hydroxyacyl-CoA dehydrogenase / enoyl-CoA hydratase / 3-hydroxybutyryl-CoA epimerase: WID27_05075.
trans-Dec-2-enoyl-CoA <=> (S)-Hydroxydecanoyl-CoA. (S)-Hydroxydecanoyl-CoA <=> trans-Dec-2-enoyl-CoA + H2O (R04744, EC 4.2.1.17). Catalysed by 3-hydroxyacyl-CoA dehydrogenase / enoyl-CoA hydratase / 3-hydroxybutyryl-CoA epimerase: WID27_05075.
trans-Oct-2-enoyl-CoA <=> (S)-3-Hydroxyoctanoyl-CoA. (S)-3-Hydroxyoctanoyl-CoA <=> trans-Oct-2-enoyl-CoA + H2O (R04746, EC 4.2.1.17). Catalysed by 3-hydroxyacyl-CoA dehydrogenase / enoyl-CoA hydratase / 3-hydroxybutyryl-CoA epimerase: WID27_05075.
(S)-3-Hydroxyoctanoyl-CoA <=> 3-Oxooctanoyl-CoA. (S)-3-Hydroxyoctanoyl-CoA + NAD+ <=> 3-Oxooctanoyl-CoA + NADH + H+ (R04745, EC 1.1.1.35). Catalysed by 3-hydroxyacyl-CoA dehydrogenase / enoyl-CoA hydratase / 3-hydroxybutyryl-CoA epimerase: WID27_05075.
trans-Hex-2-enoyl-CoA <=> (S)-Hydroxyhexanoyl-CoA. (S)-Hydroxyhexanoyl-CoA <=> trans-Hex-2-enoyl-CoA + H2O (R04749, EC 4.2.1.17). Catalysed by 3-hydroxyacyl-CoA dehydrogenase / enoyl-CoA hydratase / 3-hydroxybutyryl-CoA epimerase: WID27_05075.
(S)-Hydroxyhexanoyl-CoA <=> 3-Oxohexanoyl-CoA. (S)-Hydroxyhexanoyl-CoA + NAD+ <=> 3-Oxohexanoyl-CoA + NADH + H+ (R04748, EC 1.1.1.35). Catalysed by 3-hydroxyacyl-CoA dehydrogenase / enoyl-CoA hydratase / 3-hydroxybutyryl-CoA epimerase: WID27_05075.
Crotonoyl-CoA <=> (S)-3-Hydroxybutanoyl-CoA. (S)-3-Hydroxybutanoyl-CoA <=> Crotonoyl-CoA + H2O (R03026, EC 4.2.1.17). Catalysed by 3-hydroxyacyl-CoA dehydrogenase / enoyl-CoA hydratase / 3-hydroxybutyryl-CoA epimerase: WID27_05075.
(S)-3-Hydroxybutanoyl-CoA <=> Acetoacetyl-CoA. (S)-3-Hydroxybutanoyl-CoA + NAD+ <=> Acetoacetyl-CoA + NADH + H+ (R01975, EC 1.1.1.35). Catalysed by 3-hydroxyacyl-CoA dehydrogenase / enoyl-CoA hydratase / 3-hydroxybutyryl-CoA epimerase: WID27_05075.
(S)-3-Hydroxybutanoyl-CoA <=> (R)-3-Hydroxybutanoyl-CoA (R03276, EC 5.1.2.3). Catalysed by 3-hydroxyacyl-CoA dehydrogenase / enoyl-CoA hydratase / 3-hydroxybutyryl-CoA epimerase: WID27_05075.

Modules complete in this genome:
beta-Oxidation (M00087)
